Reactions with no subsystem in Leuconostoc carnosum JB16 (part 2 of 2)
Subsystem of KBase model GCF_000300135.1, a genome-scale metabolic model of Leuconostoc carnosum JB16. It holds 224 reactions and 171 genes.

107. 8-methyl-decanoyl-ACP:malonyl-[acyl-carrier-protein] C-acyltransferase (decarboxylating), EC 2.3.1.0
   Malonyl-acyl-carrierprotein- + 8-methyl-decanoyl-ACP → CO2 + ACP + 10-methyl-3-oxo-dodecanoyl-ACP  (cytosol)
   Genes: C270_RS07060 and C270_RS06670 and C270_RS06645

108. 10-methyl-3-oxo-dodecanoyl-ACP:NADP+ oxidoreductase, EC 1.1.1.0
   NADPH + H+ + 10-methyl-3-oxo-dodecanoyl-ACP ⇌ NADP + 10-methyl-3-hydroxy-dodecanoyl-ACP  (cytosol)
   Genes: C270_RS04450 and C270_RS06650

109. 10-methyl-3-hydroxy-dodecanoyl-ACP hydro-lyase, EC 4.2.1.0
   10-methyl-3-hydroxy-dodecanoyl-ACP → H2O + 10-methyl-trans-dodec-2-enoyl-ACP  (cytosol)

110. 10-methyl-trans-dodec-2-enoyl-ACP:NADP+ oxidoreductase (A-specific), EC 1.3.1.0
   NADPH + H+ + 10-methyl-trans-dodec-2-enoyl-ACP → NADP + 10-methyl-dodecanoyl-ACP  (cytosol)

111. 10-methyl-dodecanoyl-ACP:malonyl-[acyl-carrier-protein] C-acyltransferase (decarboxylating), EC 2.3.1.0
   Malonyl-acyl-carrierprotein- + 10-methyl-dodecanoyl-ACP → CO2 + ACP + 12-methyl-3-oxo-tetra-decanoyl-ACP  (cytosol)
   Genes: C270_RS07060 and C270_RS06670 and C270_RS06645

112. 12-methyl-3-oxo-tetra-decanoyl-ACP:NADP+ oxidoreductase, EC 1.1.1.0
   NADPH + H+ + 12-methyl-3-oxo-tetra-decanoyl-ACP ⇌ NADP + 12-methyl-3-hydroxy-tetra-decanoyl-ACP  (cytosol)
   Genes: C270_RS04450 and C270_RS06650

113. 12-methyl-3-hydroxy-tetra-decanoyl-ACP hydro-lyase, EC 4.2.1.0
   12-methyl-3-hydroxy-tetra-decanoyl-ACP → H2O + 12-methyl-trans-tetra-dec-2-enoyl-ACP  (cytosol)

114. 12-methyl-trans-tetra-dec-2-enoyl-ACP:NADP+ oxidoreductase (A-specific), EC 1.3.1.0
   NADPH + H+ + 12-methyl-trans-tetra-dec-2-enoyl-ACP → NADP + 12-methyl-tetra-decanoyl-ACP  (cytosol)

115. 12-methyl-tetra-decanoyl-ACP:malonyl-[acyl-carrier-protein] C-acyltransferase (decarboxylating), EC 2.3.1.0
   Malonyl-acyl-carrierprotein- + 12-methyl-tetra-decanoyl-ACP → CO2 + ACP + 14-methyl-3-oxo-hexa-decanoyl-ACP  (cytosol)
   Genes: C270_RS07060 and C270_RS06670 and C270_RS06645

116. 14-methyl-3-oxo-hexa-decanoyl-ACP:NADP+ oxidoreductase, EC 1.1.1.0
   NADPH + H+ + 14-methyl-3-oxo-hexa-decanoyl-ACP ⇌ NADP + 14-methyl-3-hydroxy-hexa-decanoyl-ACP  (cytosol)
   Genes: C270_RS04450 and C270_RS06650

117. 14-methyl-3-hydroxy-hexa-decanoyl-ACP hydro-lyase, EC 4.2.1.0
   14-methyl-3-hydroxy-hexa-decanoyl-ACP → H2O + 14-methyl-trans-hexa-dec-2-enoyl-ACP  (cytosol)

118. 14-methyl-trans-hexa-dec-2-enoyl-ACP:NADP+ oxidoreductase (A-specific), EC 1.3.1.0
   NADPH + H+ + 14-methyl-trans-hexa-dec-2-enoyl-ACP → NADP + 14-methyl-hexa-decanoyl-ACP  (cytosol)

119. DNA replication
   → DNA replication  (cytosol)
   Genes: C270_RS04600 and C270_RS04830 and C270_RS00030 and C270_RS00005 and C270_RS04190 and C270_RS02420 and C270_RS03995 and C270_RS00025 and C270_RS05830 and C270_RS01360 and C270_RS07430 and C270_RS04790 and C270_RS02165 and C270_RS04710 and C270_RS06520 and C270_RS04825 and C270_RS03360 and C270_RS00010 and C270_RS01385 and C270_RS05825 and C270_RS03365 and C270_RS05620

120. aminopeptidase, EC 3.4.13.18
   H2O + gly-asp-L ⇌ Glycine + L-Aspartate  (cytosol)
   Genes: C270_RS03155 or C270_RS03565

121. Gly-Phe aminopeptidase, EC 3.4.11.2
   H2O + Gly-Phe ⇌ Glycine + L-Phenylalanine  (cytosol)
   Genes: C270_RS03155 or C270_RS03565

122. aminopeptidase, EC 3.4.13.18
   H2O + L-alanylglycine ⇌ Glycine + L-Alanine  (cytosol)
   Genes: C270_RS03155 or C270_RS03565

123. Gly-Try aminopeptidase, EC 3.4.11.2
   H2O + Gly-Tyr ⇌ Glycine + L-Tyrosine  (cytosol)
   Genes: C270_RS03155 or C270_RS03565

124. aminopeptidase, EC 3.4.13.18
   H2O + Gly-Gln ⇌ Glycine + L-Glutamine  (cytosol)
   Genes: C270_RS03155 or C270_RS03565

125. Gly-Cys aminopeptidase, EC 3.4.11.2
   H2O + Gly-Cys ⇌ Glycine + L-Cysteine  (cytosol)
   Genes: C270_RS03155 or C270_RS03565

126. methionyl aminopeptidase
   H2O + gly-glu-L ⇌ L-Glutamate + Glycine  (cytosol)
   Genes: C270_RS03155 or C270_RS03565

127. 10-Formyltetrahydrofolate:L-glutamate ligase (ADP-forming), EC 6.3.2.12, 6.3.2.17
   ATP + L-Glutamate + 10-Formyltetrahydrofolate → ADP + Phosphate + H+ + 10-Formyl-THF-L-glutamate  (cytosol)
   Genes: C270_RS03615 and C270_RS06375

128. methionyl aminopeptidase
   H2O + ala-L-glu-L ⇌ L-Glutamate + L-Alanine  (cytosol)
   Genes: C270_RS03155 or C270_RS03565

129. 4-Hydroxy-L-glutamate:2-oxoglutarate aminotransferase, EC 2.6.1.23
   2-Oxoglutarate + 4-Hydroxy-L-glutamate ⇌ L-Glutamate + 4-Hydroxy-2-oxoglutarate  (cytosol)
   Genes: C270_RS03415 and C270_RS04940

130. methionyl aminopeptidase
   H2O + ala-L-Thr-L ⇌ L-Alanine + L-Threonine  (cytosol)
   Genes: C270_RS03155 or C270_RS03565

131. aminopeptidase, EC 3.4.13.18
   H2O + Ala-Gln ⇌ L-Alanine + L-Glutamine  (cytosol)
   Genes: C270_RS03155 or C270_RS03565

132. aminopeptidase, EC 3.4.13.18
   H2O + ala-L-asp-L ⇌ L-Alanine + L-Aspartate  (cytosol)
   Genes: C270_RS03155 or C270_RS03565

133. aminopeptidase, EC 3.4.13.18
   H2O + Ala-His ⇌ L-Alanine + L-Histidine  (cytosol)
   Genes: C270_RS03155 or C270_RS03565

134. methionyl aminopeptidase
   H2O + H+ + met-L-ala-L ⇌ L-Alanine + L-Methionine  (cytosol)
   Genes: C270_RS03155 or C270_RS03565

135. aminopeptidase, EC 3.4.13.18
   H2O + Gly-Met ⇌ Glycine + L-Methionine  (cytosol)
   Genes: C270_RS03155 or C270_RS03565

136. Gly-Leu aminopeptidase, EC 3.4.11.2
   H2O + Gly-Leu ⇌ Glycine + L-Leucine  (cytosol)
   Genes: C270_RS03155 or C270_RS03565

137. methionyl aminopeptidase
   H2O + gly-asn-L ⇌ Glycine + L-Asparagine  (cytosol)
   Genes: C270_RS03155 or C270_RS03565

138. Aspartate oxidase
   FAD + L-Aspartate → FADH2 + Iminoaspartate  (cytosol)

139. Methyltransferase, EC 2.1.1.-
   S-Adenosyl-homocysteine + H+ + 5-Methyltetrahydropteroyltri-L-glutamate ⇌ S-Adenosyl-L-methionine + Tetrahydropteroyltri-L-glutamate  (cytosol)
   Genes: C270_RS05415

140. Spermidine synthase
   S-Adenosyl-L-methionine + Putrescine → CO2 + 5-Methylthioadenosine + Spermidine  (cytosol)

141. S-Adenosyl-L-methionine hydrolase, EC 3.3.1.2
   H+ + 5-Methylthioadenosine + L-Homoserine → H2O + S-Adenosyl-L-methionine  (cytosol)

142. 4-methyl-pentanoyl-ACP:malonyl-[acyl-carrier-protein] C-acyltransferase (decarboxylating), EC 2.3.1.0
   Malonyl-acyl-carrierprotein- + 4-methyl-pentanoyl-ACP → CO2 + ACP + 6-methyl-3-oxo-heptanoyl-ACP  (cytosol)
   Genes: C270_RS07060 and C270_RS06670 and C270_RS06645

143. 6-methyl-3-oxo-heptanoyl-ACP:NADP+ oxidoreductase, EC 1.1.1.0
   NADPH + H+ + 6-methyl-3-oxo-heptanoyl-ACP ⇌ NADP + 6-methyl-3-hydroxy-heptanoyl-ACP  (cytosol)
   Genes: C270_RS04450 and C270_RS06650

144. 2-Acetolactate carboxy-lyase, EC 4.1.1.5
   H+ + ALCTT → CO2 + ACTN  (cytosol)
   Genes: C270_RS05915

145. NAD kinase (dTTP), EC 2.7.1.23
   NAD + TTP ⇌ NADP + H+ + dTDP  (cytosol)
   Genes: C270_RS02990

146. methionyl aminopeptidase
   H2O + gly-pro-L → Glycine + L-Proline  (cytosol)
   Genes: C270_RS03155 or C270_RS03565

147. 6-methyl-heptanoyl-ACP:malonyl-[acyl-carrier-protein] C-acyltransferase (decarboxylating), EC 2.3.1.0
   Malonyl-acyl-carrierprotein- + 6-methyl-heptanoyl-ACP → CO2 + ACP + 8-methyl-3-oxo-nonanoyl-ACP  (cytosol)
   Genes: C270_RS07060 and C270_RS06670 and C270_RS06645

148. 8-methyl-3-oxo-nonanoyl-ACP:NADP+ oxidoreductase, EC 1.1.1.0
   NADPH + H+ + 8-methyl-3-oxo-nonanoyl-ACP ⇌ NADP + 8-methyl-3-hydroxy-nonanoyl-ACP  (cytosol)
   Genes: C270_RS04450 and C270_RS06650

149. NCAIR synthetase and NCAIR mutase
   ATP + H2CO3 + AIR → ADP + Phosphate + H+ + 5'-Phosphoribosyl-4-carboxy-5-aminoimidazole  (cytosol)
   Genes: C270_RS05195 and C270_RS05200

150. Acetyl-CoA:carbon-dioxide ligase (ADP-forming), EC 6.4.1.2
   Acetyl-CoA + Carboxybiotin-carboxyl-carrier protein → Malonyl-CoA + Holo-[carboxylase]  (cytosol)
   Genes: C270_RS06625 and C270_RS06620

151. guanylate kinase (GMP:dATP)
   H+ + dATP + GMP ⇌ GDP + dADP  (cytosol)
   Genes: C270_RS06145 and C270_RS07145

152. Isomaltose 6-alpha-D-glucanohydrolase, EC 3.2.1.10
   H2O + Brachiose → 2 D-Glucose  (cytosol)
   Genes: C270_RS04270 and C270_RS04900 and C270_RS04910 and C270_RS00350

153. RNA transcription
   → RNA transcription  (cytosol)
   Genes: C270_RS02870 and C270_RS01235 and C270_RS04000 and C270_RS07330 and C270_RS03390 and C270_RS04780 and C270_RS01240 and C270_RS08025 and C270_RS02415 and C270_RS01095 and C270_RS07335

154. aminopeptidase, EC 3.4.13.18
   H2O + Ala-Leu → L-Alanine + L-Leucine  (cytosol)
   Genes: C270_RS03155 or C270_RS03565

155. isotetradecanoyl-lipoteichoic acid synthesis (n=24), linked, unsubstituted, EC 2.7.8.12
   24 CDPglycerol + Diglucosyl-1,2 diisotetradecanoylglycerol ⇌ 24 CMP + 24 H+ + Isotetradecanoyllipoteichoic acid (n=24), linked, unsubstituted  (cytosol)
   Genes: C270_RS03200 and C270_RS08760

156. isotetradecanoyl-lipoteichoic acid synthesis (n=24), unlinked, D-alanine substituted
   24 ATP + 24 D-Alanine + Isotetradecanoyllipoteichoic acid (n=24), linked, unsubstituted → 24 PPi + 24 AMP + 48 H+ + Isotetradecanoyllipoteichoic acid (n=24), linked, D-alanine substituted  (cytosol)
   Genes: C270_RS02745

157. isotetradecanoyl-lipoteichoic acid synthesis (n=24), linked, glucose substituted, EC 2.4.1.52
   24 UDP-glucose + Isotetradecanoyllipoteichoic acid (n=24), linked, unsubstituted ⇌ 24 UDP + Isotetradecanoyllipoteichoic acid (n=24), linked, glucose substituted  (cytosol)
   Genes: C270_RS00785

158. Protein biosynthesis
   → Protein biosynthesis  (cytosol)
   Genes: C270_RS03760 and C270_RS02695 and C270_RS01045 and C270_RS00985 and C270_RS00925 and C270_RS01020 and C270_RS02180 and C270_RS01050 and C270_RS02185 and C270_RS00995 and C270_RS03755 and C270_RS00980 and C270_RS07435 and C270_RS07065 and C270_RS05575 and C270_RS03555 and C270_RS01025 and C270_RS01340 and C270_RS01035 and C270_RS06415 and C270_RS03560 and C270_RS06400 and C270_RS07475 and C270_RS01100 and C270_RS07165 and C270_RS03655 and C270_RS01090 and C270_RS03380 and C270_RS05480 and C270_RS04960 and C270_RS07415 and C270_RS05340 and C270_RS05280 and C270_RS06695 and C270_RS01335 and C270_RS00085 and C270_RS05360 and C270_RS03055 and C270_RS01055 and C270_RS04890 and C270_RS01015 and C270_RS02170 and C270_RS01010 and C270_RS01085 and C270_RS01825 and C270_RS05335 and C270_RS01005 and C270_RS03735 and C270_RS01030 and C270_RS00930 and C270_RS01805 and C270_RS03375 and C270_RS07425 and C270_RS01040 and C270_RS00975 and C270_RS04855 and C270_RS00970 and C270_RS02815 and C270_RS00965 and C270_RS02175 and C270_RS07230 and C270_RS01135 and C270_RS01060 and C270_RS01330 and C270_RS02190 and C270_RS05875 and C270_RS01140 and C270_RS00990 and C270_RS06410 and C270_RS04895 and C270_RS01000 and C270_RS00800 and C270_RS08030 and C270_RS05615 and C270_RS00900 and C270_RS01080

159. 12-methyl-tridecanoyl-ACP:malonyl-[acyl-carrier-protein] C-acyltransferase (decarboxylating), EC 2.3.1.0
   Malonyl-acyl-carrierprotein- + 12-methyl-tridecanoyl-ACP → CO2 + ACP + 14-methyl-3-oxo-pentadecanoyl-ACP  (cytosol)
   Genes: C270_RS07060 and C270_RS06670 and C270_RS06645

160. 14-methyl-3-oxo-pentadecanoyl-ACP:NADP+ oxidoreductase, EC 1.1.1.0
   NADPH + H+ + 14-methyl-3-oxo-pentadecanoyl-ACP ⇌ NADP + 14-methyl-3-hydroxy-pentadecanoyl-ACP  (cytosol)
   Genes: C270_RS04450 and C270_RS06650

161. Maltodextrin glucosidase (dextrin)
   5 H2O + Dextrin → 6 D-Glucose  (cytosol)
   Genes: C270_RS04270 and C270_RS04910 and C270_RS04900 and C270_RS00350

162. ATP:D-fructose 6-phosphotransferase, EC 2.7.1.1, 2.7.1.4
   ATP + D-Fructose ⇌ ADP + H+ + D-fructose-6-phosphate  (cytosol)
   Genes: C270_RS06425

163. D-mannose-6-phosphate aldose-ketose-isomerase, EC 5.3.1.8
   D-mannose-6-phosphate ⇌ D-fructose-6-phosphate  (cytosol)
   Genes: C270_RS01715

164. D-glucose-6-phosphate aldose-ketose-isomerase, EC 5.3.1.9
   D-glucose-6-phosphate ⇌ D-fructose-6-phosphate  (cytosol)
   Genes: C270_RS06910

165. 2-Acetolactate methylmutase, EC 5.4.99.3
   ALCTT ⇌ 2-Oxo-3-hydroxyisovalerate  (cytosol)
   Genes: C270_RS07365

166. 3-Oxooctodecanoyl-ACP:malonyl-[acyl-carrier-protein] C-acyltransferase (decarboxylating), EC 2.3.1.0
   hexadecanoyl-acp + Malonyl-acyl-carrierprotein- → CO2 + ACP + 3-Oxooctodecanoyl-ACP  (cytosol)
   Genes: C270_RS07060 and C270_RS06670 and C270_RS06645

167. 3-Hydroxyoctodecanoyl-ACP:NADP+ oxidoreductase, EC 1.1.1.0
   NADPH + H+ + 3-Oxooctodecanoyl-ACP ⇌ NADP + 3-Hydroxyoctodecanoyl-ACP  (cytosol)
   Genes: C270_RS04450 and C270_RS06650

168. rxn04132
   H2O + 5-Hydroxyisourate → CO2 + H+ + (R)-Allantoin  (cytosol)

169. anteisopentadecanoyl-lipoteichoic acid synthesis (n=24), linked, unsubstituted, EC 2.7.8.12
   24 CDPglycerol + Diglucosyl-1,2 dianteisopentadecanoylglycerol ⇌ 24 CMP + 24 H+ + Anteisopentadecanoyllipoteichoic acid (n=24), linked, unsubstituted  (cytosol)
   Genes: C270_RS03200 and C270_RS08760

170. anteisopentadecanoyl-lipoteichoic acid synthesis (n=24), linked, glucose substituted, EC 2.4.1.52
   24 UDP-glucose + Anteisopentadecanoyllipoteichoic acid (n=24), linked, unsubstituted ⇌ 24 UDP + Anteisopentadecanoyllipoteichoic acid (n=24), linked, glucose substituted  (cytosol)
   Genes: C270_RS00785

171. anteisopentadecanoyl-lipoteichoic acid synthesis (n=24), unlinked, D-alanine substituted
   24 ATP + 24 D-Alanine + Anteisopentadecanoyllipoteichoic acid (n=24), linked, unsubstituted → 24 PPi + 24 AMP + 47 H+ + Anteisopentadecanoyllipoteichoic acid (n=24), linked, D-alanine substituted  (cytosol)
   Genes: C270_RS02745

172. glycerol-3-phosphate: acyl-coa acyltransferase (16:0), EC 2.3.1.15
   H+ + Glycerol-3-phosphate + Palmitoyl-CoA → CoA + 1-hexadecanoyl-sn-glycerol 3-phosphate  (cytosol)
   Genes: C270_RS05965 and C270_RS03355

173. palmitoyl-1-acylglycerol-3-phosphate O-acyltransferase, EC 2.3.1.51
   Palmitoyl-CoA + 1-hexadecanoyl-sn-glycerol 3-phosphate → CoA + 1,2-dihexadecanoyl-sn-glycerol 3-phosphate  (cytosol)
   Genes: C270_RS03720

174. isopentadecanoyl-lipoteichoic acid synthesis (n=24), linked, unsubstituted, EC 2.7.8.12
   24 CDPglycerol + Diglucosyl-1,2 diisopentadecanoylglycerol ⇌ 24 CMP + 24 H+ + Isopentadecanoyllipoteichoic acid (n=24), linked, unsubstituted  (cytosol)
   Genes: C270_RS03200 and C270_RS08760

175. isopentadecanoyl-lipoteichoic acid synthesis (n=24), linked, glucose substituted, EC 2.4.1.52
   24 UDP-glucose + Isopentadecanoyllipoteichoic acid (n=24), linked, unsubstituted ⇌ 24 UDP + Isopentadecanoyllipoteichoic acid (n=24), linked, glucose substituted  (cytosol)
   Genes: C270_RS00785

176. isopentadecanoyl-lipoteichoic acid synthesis (n=24), unlinked, D-alanine substituted
   24 ATP + 24 D-Alanine + Isopentadecanoyllipoteichoic acid (n=24), linked, unsubstituted → 24 PPi + 24 AMP + 48 H+ + Isopentadecanoyllipoteichoic acid (n=24), linked, D-alanine substituted  (cytosol)
   Genes: C270_RS02745

177. Dihydrolipoamide:NAD+ oxidoreductase, EC 1.8.1.4
   NAD + Dihydrolipoamide ⇌ NADH + H+ + Lipoamide  (cytosol)
   Genes: C270_RS06065 or C270_RS08295

178. 6-phospho-beta-D-glucosyl-(1->4)-D-glucose 6-phosphoglucohydrolase, EC 3.2.1.86
   H2O + cellobiose 6-phoshate → D-Glucose + D-glucose-6-phosphate  (cytosol)
   Genes: C270_RS02450

179. myristoyl-lipoteichoic acid synthesis (n=24), linked, unsubstituted, EC 2.7.8.12
   24 CDPglycerol + Diglucosyl-1,2 dimyristoylglycerol ⇌ 24 CMP + 24 H+ + Myristoyllipoteichoic acid (n=24), linked, unsubstituted  (cytosol)
   Genes: C270_RS03200 and C270_RS08760

180. myristoyl-lipoteichoic acid synthesis (n=24), unlinked, D-alanine substituted
   24 ATP + 24 D-Alanine + Myristoyllipoteichoic acid (n=24), linked, unsubstituted → 24 PPi + 24 AMP + 50 H+ + Myristoyllipoteichoic acid (n=24), linked, D-alanine substituted  (cytosol)
   Genes: C270_RS02745

181. myristoyl-lipoteichoic acid synthesis (n=24), linked, glucose substituted, EC 2.4.1.52
   24 UDP-glucose + Myristoyllipoteichoic acid (n=24), linked, unsubstituted ⇌ 24 UDP + Myristoyllipoteichoic acid (n=24), linked, glucose substituted  (cytosol)
   Genes: C270_RS00785

182. CDP-glycerol:poly(glycerophosphate) glycerophosphotransferase, EC 2.7.8.12
   45 CDPglycerol + N-Acetyl-beta-D-mannosaminyl-1,4-N-acetyl-D- glucosaminyldiphosphoundecaprenol ⇌ 45 CMP + 45 H+ + Prenol-45n teichoic acid  (cytosol)
   Genes: C270_RS03200 and C270_RS08760

183. Poly(glycerol-phosphate) alpha-glucosyltransferase, EC 2.4.1.52
   45 UDP-glucose + Prenol-45n teichoic acid ⇌ 45 UDP + Prenol-45n teichoic acid-glucose substituted  (cytosol)
   Genes: C270_RS00785

184. D-alanine-poly(phosphoribitol) ligase, EC 6.1.1.13
   45 ATP + 45 D-Alanine + Prenol-45n teichoic acid → 45 PPi + 45 AMP + 90 H+ + Prenol-45n teichoic acid-alanine substituted  (cytosol)
   Genes: C270_RS02730 and C270_RS02735 and C270_RS02740 and C270_RS02745

185. rxn04133
   H2O + 5-Hydroxyisourate → CO2 + H+ + Allantoin  (cytosol)

186. palmitoyl-lipoteichoic acid synthesis (n=24), linked, unsubstituted, EC 2.7.8.12
   24 CDPglycerol + Diglucosyl-1,2 dipalmitoylglycerol ⇌ 24 CMP + 24 H+ + Palmitoyllipoteichoic acid (n=24), linked, unsubstituted  (cytosol)
   Genes: C270_RS03200 and C270_RS08760

187. palmitoyl-lipoteichoic acid synthesis (n=24), linked, glucose substituted, EC 2.4.1.52
   24 UDP-glucose + Palmitoyllipoteichoic acid (n=24), linked, unsubstituted ⇌ 24 UDP + Palmitoyllipoteichoic acid (n=24), linked, glucose substituted  (cytosol)
   Genes: C270_RS00785

188. palmitoyl-lipoteichoic acid synthesis (n=24), unlinked, D-alanine substituted
   24 ATP + 24 D-Alanine + Palmitoyllipoteichoic acid (n=24), linked, unsubstituted → 24 PPi + 24 AMP + 48 H+ + Palmitoyllipoteichoic acid (n=24), linked, D-alanine substituted  (cytosol)
   Genes: C270_RS02745

189. Acetamide amidohydrolase, EC 3.5.1.4
   H2O + Acetamide → NH3 + Acetate  (cytosol)
   Genes: C270_RS00125

190. 8-methyl-nonanoyl-ACP:malonyl-[acyl-carrier-protein] C-acyltransferase (decarboxylating), EC 2.3.1.0
   Malonyl-acyl-carrierprotein- + 8-methyl-nonanoyl-ACP → CO2 + ACP + 10-methyl-3-oxo-undecanoyl-ACP  (cytosol)
   Genes: C270_RS07060 and C270_RS06670 and C270_RS06645

191. 10-methyl-3-oxo-undecanoyl-ACP:NADP+ oxidoreductase, EC 1.1.1.0
   NADPH + H+ + 10-methyl-3-oxo-undecanoyl-ACP ⇌ NADP + 10-methyl-3-hydroxy-undecanoyl-ACP  (cytosol)
   Genes: C270_RS04450 and C270_RS06650

192. Cystathionine L-homocysteine-lyase (deaminating), EC 4.4.1.8
   H2O + Cystathionine ⇌ NH3 + Pyruvate + Homocysteine  (cytosol)
   Genes: C270_RS01570

193. 2-Acetolactate pyruvate-lyase (carboxylating), EC 2.2.1.6
   TPP + ALCTT ⇌ Pyruvate + 2-Hydroxyethyl-ThPP  (cytosol)
   Genes: (C270_RS07370 and C270_RS07375) or C270_RS02220

194. (S)-2-Aceto-2-hydroxybutanoate pyruvate-lyase (carboxylating), EC 2.2.1.6
   2-Oxobutyrate + 2-Hydroxyethyl-ThPP ⇌ TPP + 2-Aceto-2-hydroxybutanoate  (cytosol)
   Genes: C270_RS07370 and C270_RS07375

195. 10-methyl-undecanoyl-ACP:malonyl-[acyl-carrier-protein] C-acyltransferase (decarboxylating), EC 2.3.1.0
   Malonyl-acyl-carrierprotein- + 10-methyl-undecanoyl-ACP → CO2 + ACP + 12-methyl-3-oxo-tridecanoyl-ACP  (cytosol)
   Genes: C270_RS07060 and C270_RS06670 and C270_RS06645

196. 12-methyl-3-oxo-tridecanoyl-ACP:NADP+ oxidoreductase, EC 1.1.1.0
   NADPH + H+ + 12-methyl-3-oxo-tridecanoyl-ACP ⇌ NADP + 12-methyl-3-hydroxy-tridecanoyl-ACP  (cytosol)
   Genes: C270_RS04450 and C270_RS06650

197. Adenosine 3',5'-bisphosphate 3'-phosphohydrolase, EC 3.1.3.7
   H2O + Adenosine 3-5-bisphosphate → Phosphate + AMP  (cytosol)

198. 2-octaprenyl-6-methoxyphenol hydroxylase
   O2 + 2-Octaprenyl-6-methoxyphenol → H2O + 2-Octaprenyl-6-methoxy-1,4-benzoquinone  (cytosol)

199. isoheptadecanoyl-UDP-glucosyltransferase (monoglucosyl)
   UDP-glucose + 1,2-Diisoheptadecanoyl-sn-glycerol → UDP + Monoglucosyl-1,2 diisoheptadecanoylglycerol  (cytosol)

200. isoheptadecanoyl-UDP-glucosyltransferase (diglucosyl)
   UDP-glucose + Monoglucosyl-1,2 diisoheptadecanoylglycerol → UDP + Diglucosyl-1,2 diisoheptadecanoylglycerol  (cytosol)

201. isoheptadecanoyl-lipoteichoic acid synthesis (n=24), linked, unsubstituted, EC 2.7.8.12
   24 CDPglycerol + Diglucosyl-1,2 diisoheptadecanoylglycerol ⇌ 24 CMP + 24 H+ + Isoheptadecanoyllipoteichoic acid (n=24), linked, unsubstituted  (cytosol)
   Genes: C270_RS03200 and C270_RS08760

202. isoheptadecanoyl-lipoteichoic acid synthesis (n=24), linked, glucose substituted, EC 2.4.1.52
   24 UDP-glucose + Isoheptadecanoyllipoteichoic acid (n=24), linked, unsubstituted ⇌ 24 UDP + Isoheptadecanoyllipoteichoic acid (n=24), linked, glucose substituted  (cytosol)
   Genes: C270_RS00785

203. isoheptadecanoyl-lipoteichoic acid synthesis (n=24), unlinked, D-alanine substituted
   24 ATP + 24 D-Alanine + Isoheptadecanoyllipoteichoic acid (n=24), linked, unsubstituted → 24 PPi + 24 AMP + 48 H+ + Isoheptadecanoyllipoteichoic acid (n=24), linked, D-alanine substituted  (cytosol)
   Genes: C270_RS02745

204. isoheptadecanoyl-lipoteichoic acid synthesis (n=24), linked, N-acetylglucosamine substituted, EC 2.7.8.-
   24 UDP-N-acetylglucosamine + Isoheptadecanoyllipoteichoic acid (n=24), linked, unsubstituted → 24 UDP + Isoheptadecanoyllipoteichoic acid (n=24), linked, N-acetyl-D-glucosamine  (cytosol)

205. stearoyl-UDP-glucosyltransferase (monoglucosyl)
   UDP-glucose + 1,2-Diacyl-sn-glycerol dioctadecanoyl → UDP + Monoglucosyl-1,2 distearoylglycerol  (cytosol)

206. stearoyl-UDP-glucosyltransferase (diglucosyl)
   UDP-glucose + Monoglucosyl-1,2 distearoylglycerol → UDP + Diglucosyl-1,2 distearoylglycerol  (cytosol)

207. stearoyl-lipoteichoic acid synthesis (n=24), linked, unsubstituted, EC 2.7.8.12
   24 CDPglycerol + Diglucosyl-1,2 distearoylglycerol ⇌ 24 CMP + 24 H+ + Stearoyllipoteichoic acid (n=24), linked, unsubstituted  (cytosol)
   Genes: C270_RS03200 and C270_RS08760

208. stearoyl-lipoteichoic acid synthesis (n=24), linked, glucose substituted, EC 2.4.1.52
   24 UDP-glucose + Stearoyllipoteichoic acid (n=24), linked, unsubstituted ⇌ 24 UDP + Stearoyllipoteichoic acid (n=24), linked, glucose substituted  (cytosol)
   Genes: C270_RS00785

209. stearoyl-lipoteichoic acid synthesis (n=24), unlinked, D-alanine substituted
   24 ATP + 24 D-Alanine + Stearoyllipoteichoic acid (n=24), linked, unsubstituted → 24 PPi + 24 AMP + 48 H+ + Stearoyllipoteichoic acid (n=24), linked, D-alanine substituted  (cytosol)
   Genes: C270_RS02745

210. stearoyl-lipoteichoic acid synthesis (n=24), linked, N-acetylglucosamine substituted, EC 2.7.8.-
   24 UDP-N-acetylglucosamine + Stearoyllipoteichoic acid (n=24), linked, unsubstituted → 24 UDP + Stearoyllipoteichoic acid (n=24), linked, N-acetyl-D-glucosamine  (cytosol)

211. TECA4S
   H2O + 30 UDP-glucose + 30 UDP-N-acetyl-D-galactosamine → 30 UDP + 30 H+ + 30 UMP + tcam  (cytosol)

212. 4-hydroxy-benzyl-alcohol dehydrogenase
   NAD + 4-Hydroxy-benzylalcohol → NADH + H+ + p-Hydroxybenzaldehyde  (cytosol)

213. AKO
   CO2 + Succinate + FADH2 → H2O + FAD + 2-Oxoglutarate + H+  (cytosol)

214. 2-octaprenylphenol hydroxylase
   O2 + 2 2-Octaprenylphenol → 2 2-Octaprenyl-6-hydroxyphenol  (cytosol)

215. 4-amino-5-hydroxymethyl-2-methylpyrimidine synthetase
   H2O + AIR → 0.5 O2 + Phosphate + H+ + Glycolaldehyde + Toxopyrimidine  (cytosol)

216. anteisoheptadecanoyl-UDP-glucosyltransferase (monoglucosyl)
   UDP-glucose + 1,2-Dianteisoheptadecanoyl-sn-glycerol → UDP + Monoglucosyl-1,2 dianteisoheptadecanoylglycerol  (cytosol)

217. anteisoheptadecanoyl-UDP-glucosyltransferase (diglucosyl)
   UDP-glucose + Monoglucosyl-1,2 dianteisoheptadecanoylglycerol → UDP + Diglucosyl-1,2 dianteisoheptadecanoylglycerol  (cytosol)

218. anteisoheptadecanoyl-lipoteichoic acid synthesis (n=24), linked, unsubstituted, EC 2.7.8.12
   24 CDPglycerol + Diglucosyl-1,2 dianteisoheptadecanoylglycerol ⇌ 24 CMP + 24 H+ + Anteisoheptadecanoyllipoteichoic acid (n=24), linked, unsubstituted  (cytosol)
   Genes: C270_RS03200 and C270_RS08760

219. anteisoheptadecanoyl-lipoteichoic acid synthesis (n=24), linked, glucose substituted, EC 2.4.1.52
   24 UDP-glucose + Anteisoheptadecanoyllipoteichoic acid (n=24), linked, unsubstituted ⇌ 24 UDP + Anteisoheptadecanoyllipoteichoic acid (n=24), linked, glucose substituted  (cytosol)
   Genes: C270_RS00785

220. anteisoheptadecanoyl-lipoteichoic acid synthesis (n=24), unlinked, D-alanine substituted
   24 ATP + 24 D-Alanine + Anteisoheptadecanoyllipoteichoic acid (n=24), linked, unsubstituted → 24 PPi + 24 AMP + 48 H+ + Anteisoheptadecanoyllipoteichoic acid (n=24), linked, D-alanine substituted  (cytosol)
   Genes: C270_RS02745

221. anteisoheptadecanoyl-lipoteichoic acid synthesis (n=24), linked, N-acetylglucosamine substituted, EC 2.7.8.-
   24 UDP-N-acetylglucosamine + Anteisoheptadecanoyllipoteichoic acid (n=24), linked, unsubstituted → 24 UDP + Anteisoheptadecanoyllipoteichoic acid (n=24), linked, N-acetyl-D-glucosamine  (cytosol)

222. rxn12008, EC 2.5.1.-
   Isopentenyldiphosphate + all-trans-Heptaprenyl diphosphate → PPi + H+ + Farnesylfarnesylgeraniol  (cytosol)

223. peptide-methionine:thioredoxin-disulfide S-oxidoreductase, EC 1.8.4.12
   H2O + trdox + Peptide-L-methionine ⇌ trdrd + Peptide-L-methionine (R)-S-oxide  (cytosol)
   Genes: C270_RS05655

224. hydrogen peroxide reductase (thioredoxin), EC 1.11.1.-
   H2O2 + trdrd → 2 H2O + trdox  (cytosol)
   Genes: C270_RS08085 and C270_RS08120 and C270_RS05580